A KEGG organism pathway
Organism: Ciconia boyciana (Oriental stork) (Eukaryotes > Animals > Birds > other Neoaves)
The steps and any description are KEGG's general ones. This genome's genes are matched to them by orthology.
Only part of this genome's gene assignments is listed here. (part 9 of 13)

[Further reactions]
  D-Proline <=> 1-Pyrroline-2-carboxylate. D-Proline + Oxygen <=> 1-Pyrroline-2-carboxylate + Hydrogen peroxide (R02894, EC 1.4.3.3). Catalysed by D-amino-acid oxidase: DAO.
  Cadaverine <=> 5-Aminopentanal. Cadaverine + H2O + Oxygen <=> 5-Aminopentanal + Ammonia + Hydrogen peroxide (R06740, EC 1.4.3.21). Catalysed by primary-amine oxidase: 140662412, 140662456.
  (S)-2,3,4,5-Tetrahydropyridine-2-carboxylate <=> L-Pipecolate. L-Pipecolate + Oxygen <=> (S)-2,3,4,5-Tetrahydropyridine-2-carboxylate + Hydrogen peroxide (R02204, EC 1.5.3.7). Catalysed by sarcosine oxidase / L-pipecolate oxidase: PIPOX.
  D-Serine <=> Pyruvate. D-Serine <=> Pyruvate + Ammonia (R00221, EC 4.3.1.18). Catalysed by D-serine ammonia-lyase: 140647206.
  L-Serine <=> Dehydroalanine. L-Serine <=> Dehydroalanine + H2O (R00590, EC 4.3.1.17). Catalysed by L-serine/L-threonine ammonia-lyase: SDSL.
  L-Serine <=> L-Cysteine. L-Serine + Hydrogen sulfide <=> L-Cysteine + H2O (R00891, EC 4.2.1.22). Catalysed by cystathionine beta-synthase: 140644440, 140644453.
  L-Serine <=> 5,10-Methylenetetrahydromethanopterin. L-Serine + 5,6,7,8-Tetrahydromethanopterin <=> 5,10-Methylenetetrahydromethanopterin + Glycine + H2O (R09099, EC 2.1.2.1). Catalysed by glycine hydroxymethyltransferase: SHMT2, SHMT1.
  Chitin <=> N-Acetyl-D-glucosamine. Chitin + H2O <=> N-Acetyl-D-glucosamine + Chitin (R01206, EC 3.2.1.14). Catalysed by chitinase: 140643193.
  N-Acetyl-D-glucosamine <=> N-Acetyl-D-mannosamine (R01207, EC 5.1.3.8). Catalysed by N-acylglucosamine 2-epimerase: RENBP (140645497).
  Chitin <=> Chitobiose. Chitin + H2O <=> Chitobiose + Chitin (R02334, EC 3.2.1.14). Catalysed by chitinase: 140643193.
  Chitobiose <=> N-Acetyl-D-glucosamine. Chitobiose + H2O <=> 2 N-Acetyl-D-glucosamine (R00022, EC 3.2.1.52). Catalysed by hexosaminidase: HEXB, HEXA.
  Uroporphyrinogen I <=> Coproporphyrinogen I. Uroporphyrinogen I <=> Coproporphyrinogen I + 4 CO2 (R04972, EC 4.1.1.37). Catalysed by uroporphyrinogen decarboxylase: UROD.
  Heme <=> Biliverdin. Heme + 3 [Reduced NADPH---hemoprotein reductase] + 3 Oxygen <=> Biliverdin + CO + Fe2+ + 3 [Oxidized NADPH---hemoprotein reductase] + 3 H2O (R00311, EC 1.14.14.18). Catalysed by heme oxygenase 1: HMOX1 (140655532).
  Heme <=> Cytochrome c. Cytochrome c <=> Apocytochrome c + Heme (R02480, EC 4.4.1.17). Catalysed by cytochrome c heme-lyase: HCCS (140654558).
  Heme <=> Heme O. Heme + H2O + trans,trans-Farnesyl diphosphate <=> Heme O + Diphosphate (R07411, EC 2.5.1.141). Catalysed by heme o synthase: COX10 (140660348).
  Heme O <=> Heme A. Heme O + H2O + 2 Acceptor <=> Heme A + 2 Reduced acceptor (R07412, EC 1.17.99.9). Catalysed by heme a synthase: COX15 (140656175).
  L-Proline <=> Hydroxyproline. L-Proline + 2-Oxoglutarate + Oxygen <=> Hydroxyproline + Succinate + CO2 (R01252, EC 1.14.11.2). Catalysed by prolyl 4-hydroxylase: P4HA3 (140646658), P4HA1 (140656212), P4HA2 (140656557).
  Hydroxyproline <=> L-1-Pyrroline-3-hydroxy-5-carboxylate. Hydroxyproline + NAD+ <=> L-1-Pyrroline-3-hydroxy-5-carboxylate + NADH + H+ (R03291, EC 1.5.1.2). Catalysed by pyrroline-5-carboxylate reductase: PYCR3, PYCR1.
  Hydroxyproline <=> L-1-Pyrroline-3-hydroxy-5-carboxylate. Hydroxyproline + NADP+ <=> L-1-Pyrroline-3-hydroxy-5-carboxylate + NADPH + H+ (R03293, EC 1.5.1.2). Catalysed by pyrroline-5-carboxylate reductase: PYCR3, PYCR1.
  Hydroxyproline <=> L-1-Pyrroline-3-hydroxy-5-carboxylate. Hydroxyproline + Quinone <=> L-1-Pyrroline-3-hydroxy-5-carboxylate + Hydroquinone (R03295, EC 1.5.5.3). Catalysed by hydroxyproline dehydrogenase: PRODH2 (140645636).
  alpha-D-Ribose 1-phosphate <=> D-Ribose 5-phosphate (R01057, EC 5.4.2.2, 5.4.2.7). Catalysed by phosphoglucomutase: PGM1; phosphoglucomutase / phosphopentomutase: PGM2.
  UMP <=> UTP. UTP + H2O <=> UMP + Diphosphate (R00662, EC 3.6.1.9, 3.6.1.-). Catalysed by ectonucleotide pyrophosphatase/phosphodiesterase family member 1/3: ENPP1, ENPP3; putative bifunctional nucleoside triphosphate pyrophosphatase / methyltransferase: ASMTL.
  UMP <=> Uridine. UMP + H2O <=> Uridine + Orthophosphate (R00963, EC 3.1.3.5). Catalysed by 5'-nucleotidase: 140643944, NT5C1B, 140653440, NT5C2, NT5M, NT5C, NT5C1A; 5'-nucleotidase: NT5E.
  UMP <=> Uridine. UTP + Uridine <=> UDP + UMP (R00967). Catalysed by uridine kinase: 140650129, UCK2, UCKL1, UCK1.
  UMP <=> Uridine. GTP + Uridine <=> GDP + UMP (R00968, EC 2.7.1.48). Catalysed by uridine kinase: 140650129, UCK2, UCKL1, UCK1.
  UMP <=> Uridine. ITP + Uridine <=> IDP + UMP (R00970). Catalysed by uridine kinase: 140650129, UCK2, UCKL1, UCK1.
  UMP <=> Uridine. dGTP + Uridine <=> dGDP + UMP (R01880). Catalysed by uridine kinase: 140650129, UCK2, UCKL1, UCK1.
  UMP <=> Uridine. dTTP + Uridine <=> dTDP + UMP (R02097). Catalysed by uridine kinase: 140650129, UCK2, UCKL1, UCK1.
  UMP <=> Uridine. dCTP + Uridine <=> dCDP + UMP (R02327). Catalysed by uridine kinase: 140650129, UCK2, UCKL1, UCK1.
  UMP <=> Uridine. dUTP + Uridine <=> dUDP + UMP (R02332). Catalysed by uridine kinase: 140650129, UCK2, UCKL1, UCK1.
  Riboflavin <=> FMN. FMN + H2O <=> Riboflavin + Orthophosphate (R00548, EC 3.1.3.2). Catalysed by tartrate-resistant acid phosphatase type 5: ACP5 (140645177); low molecular weight phosphotyrosine protein phosphatase: ACP1; lysosomal acid phosphatase: ACP2 (140653464).
  FAD <=> FMN. FAD + H2O <=> AMP + FMN (R00160, EC 3.6.1.9). Catalysed by ectonucleotide pyrophosphatase/phosphodiesterase family member 1/3: ENPP1, ENPP3.
  Thiamin diphosphate <=> Thiamin monophosphate. Thiamin diphosphate + H2O <=> Thiamin monophosphate + Orthophosphate (R00615, EC 3.6.1.15). Catalysed by nucleoside-triphosphatase: NTPCR.
  Thiamin diphosphate <=> Thiamin triphosphate. Thiamin diphosphate + ADP <=> Thiamin triphosphate + AMP (R11319, EC 2.7.4.3). Catalysed by adenylate kinase: AK7, AK4, AK5, AK1, AK8, AK2.
  1-Phosphatidyl-D-myo-inositol <=> Inositol 1-phosphate. 1-Phosphatidyl-D-myo-inositol + H2O <=> Inositol 1-phosphate + 1,2-Diacyl-sn-glycerol (R03332, EC 3.1.4.11, 4.6.1.13). Catalysed by phosphatidylinositol phospholipase C, gamma-1: 140647326, PLCG1; 1-phosphatidylinositol phosphodiesterase: 140654168; phosphatidylinositol phospholipase C, delta: PLCD1, PLCD4, PLCD3; phosphatidylinositol phospholipase C, beta: PLCB4, PLCB1, PLCB2, PLCB3; phosphatidylinositol phospholipase C, gamma-2: PLCG2; phosphatidylinositol phospholipase C, epsilon: PLCE1; phosphatidylinositol phospholipase C, zeta: PLCZ1; phosphatidylinositol phospholipase C, eta: PLCH1, PLCH2.
  Inositol 1-phosphate <=> myo-Inositol. Inositol 1-phosphate + H2O <=> myo-Inositol + Orthophosphate (R01185, EC 3.1.3.25). Catalysed by myo-inositol-1(or 4)-monophosphatase: IMPA1, IMPA2.
  myo-Inositol + CDP-diacylglycerol <=> 1-Phosphatidyl-D-myo-inositol. CDP-diacylglycerol + myo-Inositol <=> CMP + 1-Phosphatidyl-D-myo-inositol (R01802, EC 2.7.8.11). Catalysed by CDP-diacylglycerol--inositol 3-phosphatidyltransferase: CDIPT (140645692).
  1-Phosphatidyl-D-myo-inositol <=> 1-Phosphatidyl-1D-myo-inositol 3-phosphate. ATP + 1-Phosphatidyl-D-myo-inositol <=> ADP + 1-Phosphatidyl-1D-myo-inositol 3-phosphate (R03362, EC 2.7.1.137, 2.7.1.154). Catalysed by phosphatidylinositol 3-kinase: PIK3C3 (140651035); phosphatidylinositol-4-phosphate 3-kinase: PIK3C2B (140643236), PIK3C2G (140646269), PIK3C2A (140653746).
  1-Phosphatidyl-D-myo-inositol <=> 1-Phosphatidyl-1D-myo-inositol 3-phosphate. 1-Phosphatidyl-1D-myo-inositol 3-phosphate + H2O <=> 1-Phosphatidyl-D-myo-inositol + Orthophosphate (R03363, EC 3.1.3.64, 3.1.3.67). Catalysed by myotubularin: MTM1 (140658481); phosphatidylinositol-3,4,5-trisphosphate 3-phosphatase and dual-specificity protein phosphatase PTEN: PTEN (140655847).
  1-Phosphatidyl-D-myo-inositol <=> 1-Phosphatidyl-1D-myo-inositol 4-phosphate. 1-Phosphatidyl-1D-myo-inositol 4-phosphate + H2O <=> 1-Phosphatidyl-D-myo-inositol + Orthophosphate (R11680, EC 3.1.3.-). Catalysed by phosphatidylinositol 4-phosphatase: SACM1L (140648179); phosphatidylinositol 4-phosphatase: INPP5F (140655731).
  1-Phosphatidyl-1D-myo-inositol 4-phosphate <=> 1-Phosphatidyl-D-myo-inositol 4,5-bisphosphate. 1-Phosphatidyl-D-myo-inositol 4,5-bisphosphate + H2O <=> 1-Phosphatidyl-1D-myo-inositol 4-phosphate + Orthophosphate (R04404, EC 3.1.3.36). Catalysed by inositol polyphosphate 5-phosphatase INPP5B/F: OCRL (140658729), INPP5B (140662085); inositol polyphosphate 5-phosphatase INPP5E: INPP5E (140661346); synaptojanin: SYNJ1 (140643534), SYNJ2 (140649201).
  1-Phosphatidyl-1D-myo-inositol 4-phosphate <=> 1-Phosphatidyl-1D-myo-inositol 3,4-bisphosphate. ATP + 1-Phosphatidyl-1D-myo-inositol 4-phosphate <=> ADP + 1-Phosphatidyl-1D-myo-inositol 3,4-bisphosphate (R05795, EC 2.7.1.154). Catalysed by phosphatidylinositol-4-phosphate 3-kinase: PIK3C2B, PIK3C2G, PIK3C2A.
  1-Phosphatidyl-1D-myo-inositol 3,4-bisphosphate <=> 1-Phosphatidyl-1D-myo-inositol 3-phosphate. 1-Phosphatidyl-1D-myo-inositol 3,4-bisphosphate + H2O <=> 1-Phosphatidyl-1D-myo-inositol 3-phosphate + Orthophosphate (R07299, EC 3.1.3.66). Catalysed by inositol polyphosphate-4-phosphatase: INPP4A, INPP4B.
  (GlcN)1 (Ino(acyl)-P)1 (Man)3 (EtN)1 (P)1 <=> (GlcN)1 (Ino(acyl)-P)1 (Man)4 (EtN)1 (P)1. Dolichyl phosphate D-mannose + G00149 <=> Dolichyl phosphate + G00140 (R07129, EC 2.4.1.-). Catalysed by GPI mannosyltransferase 4: PIGZ (140654442).
  (GlcN)1 (Ino(acyl)-P)1 (Man)4 (EtN)1 (P)1 <=> (GlcN)1 (Ino(acyl)-P)1 (Man)4 (EtN)2 (P)2. Phosphatidylethanolamine + G00140 <=> 1,2-Diacyl-sn-glycerol + G00141 (R05923, EC 2.7.-.-). Catalysed by GPI ethanolamine phosphate transferase 2/3 subunit F: PIGF.
  (GlcN)1 (Ino(acyl)-P)1 (Man)4 (EtN)2 (P)2 <=> (GlcN)1 (Ino(acyl)-P)1 (Man)4 (EtN)3 (P)3. Phosphatidylethanolamine + G00141 <=> 1,2-Diacyl-sn-glycerol + G00151 (R05924, EC 2.7.-.-). Catalysed by GPI ethanolamine phosphate transferase 2/3 subunit F: PIGF; ethanolamine phosphate transferase 2 subunit G: PIGG.
  2-Polyprenyl-6-methoxyphenol <=> 2-Polyprenyl-6-methoxy-1,4-benzoquinone. 2-Polyprenyl-6-methoxyphenol + Oxygen <=> 2-Polyprenyl-6-methoxy-1,4-benzoquinone + H2O (R08773, EC 1.14.13.-). Catalysed by 4-hydroxy-3-polyprenylbenzoate 5-hydroxylase / 2-methoxy-6-polyprenylphenol 4-hydroxylase: COQ6.
  2-Polyprenyl-6-methoxy-1,4-benzoquinone <=> 2-Polyprenyl-3-methyl-6-methoxy-1,4-benzoquinone. 2-Polyprenyl-6-methoxy-1,4-benzoquinone + S-Adenosyl-L-methionine <=> 2-Polyprenyl-3-methyl-6-methoxy-1,4-benzoquinone + S-Adenosyl-L-homocysteine (R08774). Catalysed by 2-methoxy-6-polyprenyl-1,4-benzoquinol methylase: COQ5.
  UDP-glucose <=> D-Glucose 1-phosphate. UDP-glucose + H2O <=> UMP + D-Glucose 1-phosphate (R00287, EC 3.6.1.9). Catalysed by ectonucleotide pyrophosphatase/phosphodiesterase family member 1/3: ENPP1, ENPP3.
  Sucrose <=> D-Glucose + D-Fructose. Sucrose + H2O <=> D-Fructose + D-Glucose (R00801, EC 3.2.1.20). Catalysed by alpha-glucosidase: 140655426; maltase-glucoamylase: 140645300, SI; lysosomal alpha-glucosidase: 140659255, GAA (140660212); neutral alpha-glucosidase C: GANC (140653704).
  D-Glucose 1-phosphate <=> alpha-D-Glucose 1,6-bisphosphate. 3-Phospho-D-glyceroyl phosphate + D-Glucose 1-phosphate <=> 3-Phospho-D-glycerate + alpha-D-Glucose 1,6-bisphosphate (R01660, EC 2.7.1.106). Catalysed by glucose-1,6-bisphosphate synthase: PGM2L1 (140646675).
  Cellobiose <=> D-Glucose. Cellobiose + H2O <=> 2 D-Glucose (R00306, EC 3.2.1.21). Catalysed by beta-glucosidase: 140661987; beta-glucosidase: 140652072.
  Cellodextrin <=> Cellobiose. Cellodextrin + (n-2) H2O <=> (n-2) D-Glucose + Cellobiose (R02887, EC 3.2.1.21). Catalysed by beta-glucosidase: 140661987; beta-glucosidase: 140652072.
  beta-D-Glucoside <=> D-Glucose. beta-D-Glucoside + H2O <=> D-Glucose + ROH (R03527, EC 3.2.1.21). Catalysed by beta-glucosidase: 140661987; beta-glucosidase: 140652072.
  UDP-glucuronate <=> D-Glucuronate. UDP-glucuronate + H2O <=> UDP + D-Glucuronate (R08615, EC 2.4.1.17). Catalysed by glucuronosyltransferase: 140657600, 140657606.
  D-Glucuronolactone <=> D-Glucarate. D-Glucuronolactone + NAD+ + 2 H2O <=> D-Glucarate + NADH + H+ (R02957, EC 1.2.1.3). Catalysed by aldehyde dehydrogenase (NAD+): ALDH16A1, ALDH2, ALDH3A2, 140660983; aldehyde dehydrogenase family 9 member A1: ALDH9A1; aldehyde dehydrogenase family 7 member A1: ALDH7A1.
  (GlcNAc)3 (Man)3 (Asn)1 <=> (GlcNAc)3 (LFuc)1 (Man)3 (Asn)1. GDP-L-fucose + G00014 <=> GDP + G10770 (R09319, EC 2.4.1.68). Catalysed by glycoprotein 6-alpha-L-fucosyltransferase: FUT8.
  (Gal)1 (GlcNAc)3 (LFuc)1 (Man)3 (Asn)1 <=> (Gal)1 (GlcNAc)2 (LFuc)1 (Man)3 (Asn)1. G13057 + H2O <=> N-Acetyl-D-glucosamine + G13058 (R09323, EC 3.2.1.52). Catalysed by hexosaminidase: 140659056, HEXD (140660522).
  Indole-3-acetaldehyde <=> Indole-3-acetate. Indole-3-acetaldehyde + NAD+ + H2O <=> Indole-3-acetate + NADH + H+ (R02678, EC 1.2.1.3). Catalysed by aldehyde dehydrogenase (NAD+): ALDH16A1, ALDH2, ALDH3A2, 140660983; aldehyde dehydrogenase family 9 member A1: ALDH9A1; aldehyde dehydrogenase family 7 member A1: ALDH7A1.
  L-Tryptophan <=> Indolepyruvate. L-Tryptophan + H2O + Oxygen <=> Indolepyruvate + Ammonia + Hydrogen peroxide (R00677, EC 1.4.3.2). Catalysed by L-amino-acid oxidase: IL4I1.
  3,4-Dihydroxyphenylacetaldehyde <=> 3,4-Dihydroxyphenylacetate. 3,4-Dihydroxyphenylacetaldehyde + NAD+ + H2O <=> 3,4-Dihydroxyphenylacetate + NADH + H+ (R03300, EC 1.2.1.5). Catalysed by aldehyde dehydrogenase (NAD(P)+): 140653644.
  3,4-Dihydroxyphenylacetaldehyde <=> 3,4-Dihydroxyphenylacetate. 3,4-Dihydroxyphenylacetaldehyde + NADP+ + H2O <=> 3,4-Dihydroxyphenylacetate + NADPH + H+ (R03302, EC 1.2.1.5). Catalysed by aldehyde dehydrogenase (NAD(P)+): 140653644.
  L-Formylkynurenine <=> Formylanthranilate. L-Formylkynurenine + H2O <=> Formylanthranilate + L-Alanine (R03936, EC 3.7.1.3). Catalysed by kynureninase: KYNU.
  Formylanthranilate <=> Anthranilate. Formylanthranilate + H2O <=> Formate + Anthranilate (R00988, EC 3.5.1.9). Catalysed by arylformamidase: AFMID.
  Anthranilate <=> L-Kynurenine. L-Kynurenine + H2O <=> Anthranilate + L-Alanine (R00987, EC 3.7.1.3). Catalysed by kynureninase: KYNU.
  L-Kynurenine <=> 4-(2-Aminophenyl)-2,4-dioxobutanoate. L-Kynurenine + 2-Oxoglutarate <=> 4-(2-Aminophenyl)-2,4-dioxobutanoate + L-Glutamate (R01956, EC 2.6.1.7). Catalysed by kynurenine---oxoglutarate transaminase / cysteine-S-conjugate beta-lyase / glutamine---phenylpyruvate transaminase: KYAT3, KYAT1; kynurenine/2-aminoadipate aminotransferase: AADAT.
  3-Hydroxyanthranilate <=> Cinnavalininate. 2 3-Hydroxyanthranilate + 4 Oxygen <=> Cinnavalininate + 2 Superoxide + 2 Hydrogen peroxide + 2 H+ (R02670, EC 1.11.1.6). Catalysed by catalase: CAT.
  Nicotinate D-ribonucleotide <=> Nicotinate. Nicotinate D-ribonucleotide + Diphosphate + ADP + Orthophosphate <=> Nicotinate + 5-Phospho-alpha-D-ribose 1-diphosphate + ATP + H2O + H+ (R01724, EC 6.3.4.21). Catalysed by nicotinate phosphoribosyltransferase: NAPRT (140647324).
  Nicotinamide <=> 1-Methylnicotinamide. S-Adenosyl-L-methionine + Nicotinamide + H+ <=> S-Adenosyl-L-homocysteine + 1-Methylnicotinamide (R01269, EC 2.1.1.1). Catalysed by nicotinamide N-methyltransferase: NNMT (140661824).
  1-Methylnicotinamide <=> N1-Methyl-4-pyridone-5-carboxamide. 1-Methylnicotinamide + Oxygen + H2O <=> N1-Methyl-4-pyridone-5-carboxamide + Hydrogen peroxide + H+ (R04085, EC 1.2.3.1). Catalysed by aldehyde oxidase: AOX1.
  1-Methylnicotinamide <=> N1-Methyl-2-pyridone-5-carboxamide. 1-Methylnicotinamide + Oxygen + H2O <=> N1-Methyl-2-pyridone-5-carboxamide + Hydrogen peroxide + H+ (R08408, EC 1.2.3.1). Catalysed by aldehyde oxidase: AOX1.
  Nicotinate D-ribonucleotide <=> Deamino-NAD+. Deamino-NAD+ + H2O <=> AMP + Nicotinate D-ribonucleotide (R03004, EC 3.6.1.22, 3.6.1.9). Catalysed by ectonucleotide pyrophosphatase/phosphodiesterase family member 1/3: ENPP1, ENPP3; NAD+ diphosphatase: NUDT12 (140651241), NUDT13 (140656213).
  Nicotinate D-ribonucleotide <=> Nicotinate D-ribonucleoside. Nicotinate D-ribonucleotide + H2O <=> Nicotinate D-ribonucleoside + Orthophosphate (R03346, EC 3.1.3.5). Catalysed by 5'-nucleotidase: 140643944, NT5C1B, 140653440, NT5C2, NT5M, NT5C, NT5C1A; 5'-nucleotidase: NT5E.
  Nicotinate D-ribonucleoside <=> Nicotinate. Nicotinate D-ribonucleoside + Orthophosphate <=> Nicotinate + alpha-D-Ribose 1-phosphate + H+ (R02295, EC 2.4.2.1). Catalysed by purine-nucleoside phosphorylase: PNP, 140656972.
  Nicotinate D-ribonucleotide <=> Nicotinate D-ribonucleoside. Nicotinate D-ribonucleotide + ADP <=> Nicotinate D-ribonucleoside + ATP (R03347, EC 2.7.1.173). Catalysed by nicotinamide/nicotinate riboside kinase: NMRK2 (140643670), NMRK1 (140650541), 140655378.
  NAD+ <=> Nicotinamide. NAD+ + H2O <=> Nicotinamide + ADP-ribose (R00102, EC 3.2.2.6). Catalysed by ADP-ribosyl cyclase 1: CD38 (140652542); ADP-ribosyl cyclase 2: BST1 (140652541); NAD(+) hydrolase SARM1: SARM1 (140660929).
  NAD+ <=> NADP+. ATP + NAD+ <=> ADP + NADP+ (R00104, EC 2.7.1.23). Catalysed by NAD+ kinase: NADK2 (140650538), NADK (140661491).
  NAD+ <=> Nicotinamide. NAD+ + Histone N6-acetyl-L-lysine + H2O <=> Nicotinamide + Histone-L-lysine + O-Acetyl-ADP-ribose + H+ (R10633, EC 2.3.1.286). Catalysed by NAD-dependent protein deacetylase sirtuin 1: SIRT1 (140655295); NAD-dependent protein deacetylase sirtuin 2: SIRT2 (140645386); NAD-dependent protein deacetylase sirtuin 3: SIRT3 (140652857); NAD-dependent protein deacetylase/lipoamidase sirtuin 4: SIRT4 (140660133); NAD-dependent protein deacetylase sirtuin 5: SIRT5 (140648025); NAD-dependent protein deacetylase sirtuin 6: SIRT6 (140643693).
  NAD+ <=> Nicotinamide. NAD+ + Protein N6-acetyl-L-lysine + H2O <=> Nicotinamide + Protein lysine + O-Acetyl-ADP-ribose + H+ (R10634, EC 2.3.1.286). Catalysed by NAD-dependent protein deacetylase sirtuin 1: SIRT1; NAD-dependent protein deacetylase sirtuin 2: SIRT2; NAD-dependent protein deacetylase sirtuin 3: SIRT3; NAD-dependent protein deacetylase/lipoamidase sirtuin 4: SIRT4; NAD-dependent protein deacetylase sirtuin 5: SIRT5; NAD-dependent protein deacetylase sirtuin 6: SIRT6.
  NAD+ <=> NADP+. NADPH + NAD+ + H+ <=> NADP+ + NADH + H+ (R13176, EC 7.1.1.1). Catalysed by proton-translocating NAD(P)+ transhydrogenase: NNT (140650502).
  dGDP <=> dGTP. dGTP + Pyruvate <=> dGDP + Phosphoenolpyruvate (R01858, EC 2.7.1.40). Catalysed by pyruvate kinase: PKM.
  dGDP <=> dGMP. ATP + dGMP <=> ADP + dGDP (R02090, EC 2.7.4.8). Catalysed by guanylate kinase: GUK1.
  dCDP <=> dCMP. ATP + dCMP <=> ADP + dCDP (R01665, EC 2.7.4.14). Catalysed by UMP-CMP kinase: CMPK1; UMP-CMP kinase 2, mitochondrial: CMPK2.
  Links Enzyme N6-(lipoyl)lysine + 4-Methyl-2-oxopentanoate and [Dihydrolipoyllysine-residue (2-methylpropanoyl)transferase] S-(3-methylbutanoyl)dihydrolipoyllysine. 4-Methyl-2-oxopentanoate + Enzyme N6-(lipoyl)lysine <=> [Dihydrolipoyllysine-residue (2-methylpropanoyl)transferase] S-(3-methylbutanoyl)dihydrolipoyllysine + CO2 (R01702, EC 1.2.4.4). Catalysed by 2-oxoisovalerate dehydrogenase E1 component subunit alpha: BCKDHA; 2-oxoisovalerate dehydrogenase E1 component subunit beta: BCKDHB.
  L-Arginine <=> N(omega)-Hydroxyarginine. L-Arginine + Oxygen + NADPH + H+ <=> N(omega)-Hydroxyarginine + NADP+ + H2O (R00558, EC 1.14.13.39). Catalysed by nitric-oxide synthase, brain: NOS1 (140659785); nitric-oxide synthase, inducible: NOS2 (140660779); nitric-oxide synthase, endothelial: NOS3 (140647211).
  N(omega)-Hydroxyarginine <=> Nitric oxide. NADPH + 2 N(omega)-Hydroxyarginine + 2 Oxygen + H+ <=> NADP+ + 2 Nitric oxide + 2 L-Citrulline + 2 H2O (R00111, EC 1.14.13.39). Catalysed by nitric-oxide synthase, brain: NOS1; nitric-oxide synthase, inducible: NOS2; nitric-oxide synthase, endothelial: NOS3.
  4-Guanidinobutanoate <=> 4-Aminobutanoate. L-Arginine + 4-Aminobutanoate <=> L-Ornithine + 4-Guanidinobutanoate (R01989, EC 2.1.4.1). Catalysed by glycine amidinotransferase: GATM.
  4-Aminobutanoate <=> Homocarnosine. ATP + L-Histidine + 4-Aminobutanoate <=> ADP + Orthophosphate + Homocarnosine (R01991, EC 6.3.2.11). Catalysed by carnosine synthase: CARNS1.
  4-Aminobutanoate <=> Homocarnosine. Homocarnosine + H2O <=> 4-Aminobutanoate + L-Histidine (R01992, EC 3.4.13.18, 3.4.13.20). Catalysed by beta-Ala-His dipeptidase: CNDP1; cytosolic nonspecific dipeptidase: CNDP2.
  4-Guanidinobutanoate <=> 4-Aminobutanoate. 4-Guanidinobutanoate + H2O <=> 4-Aminobutanoate + Urea (R01990, EC 3.5.3.7). Catalysed by taurocyamine/4-guanidinobutanoate/3-guanidinopropanoate hydrolase: AGMAT (140661666).
  D-Arginine <=> 5-Guanidino-2-oxopentanoate. D-Arginine + H2O + Oxygen <=> 5-Guanidino-2-oxopentanoate + Ammonia + Hydrogen peroxide (R02923, EC 1.4.3.3). Catalysed by D-amino-acid oxidase: DAO.
  L-Citrulline <=> L-Arginine. 2 L-Arginine + 4 Oxygen + 3 NADPH + 3 H+ <=> 2 Nitric oxide + 2 L-Citrulline + 3 NADP+ + 4 H2O (R00557, EC 1.14.13.39). Catalysed by nitric-oxide synthase, brain: NOS1; nitric-oxide synthase, inducible: NOS2; nitric-oxide synthase, endothelial: NOS3.
  Pyridoxal phosphate <=> Pyridoxamine phosphate. Pyridoxamine phosphate + H2O + Oxygen <=> Pyridoxal phosphate + Ammonia + Hydrogen peroxide (R00277, EC 1.4.3.5). Catalysed by pyridoxamine 5'-phosphate oxidase: PNPO.
  Pyridoxamine phosphate <=> Pyridoxamine. ATP + Pyridoxamine <=> ADP + Pyridoxamine phosphate (R02493, EC 2.7.1.35). Catalysed by pyridoxine kinase: PDXK.
  Pyridoxamine phosphate <=> Pyridoxamine. Pyridoxamine + Orthophosphate <=> Pyridoxamine phosphate + H2O (R02494, EC 3.1.3.74). Catalysed by pyridoxal phosphatase: PDXP; pyridoxal phosphate phosphatase PHOSPHO2: PHOSPHO2.
  D-Gluconic acid <=> D-Glucono-1,5-lactone. D-Glucono-1,5-lactone + H2O <=> D-Gluconic acid (R01519, EC 3.1.1.17). Catalysed by gluconolactonase: RGN.
  D-Gluconic acid <=> 6-Phospho-D-gluconate. ATP + D-Gluconic acid <=> ADP + 6-Phospho-D-gluconate (R01737, EC 2.7.1.12). Catalysed by gluconokinase: IDNK (140650800).
  Tryptamine <=> Indole-3-acetaldehyde. Tryptamine + H2O + Oxygen <=> Indole-3-acetaldehyde + Ammonia + Hydrogen peroxide (R02173, EC 1.4.3.22). Catalysed by diamine oxidase: AOC1 (140648636).
  Pregnenolone <=> 3beta-Hydroxypregn-5-en-20-one sulfate. Pregnenolone + Sulfate <=> 3beta-Hydroxypregn-5-en-20-one sulfate + H2O (R08942, EC 3.1.6.2). Catalysed by steryl-sulfatase: STS.
  Pregnenolone <=> 3beta-Hydroxypregn-5-en-20-one sulfate. Pregnenolone + 3'-Phosphoadenylyl sulfate <=> 3beta-Hydroxypregn-5-en-20-one sulfate + Adenosine 3',5'-bisphosphate (R08978, EC 2.8.2.2). Catalysed by alcohol sulfotransferase: 140644629, SULT2B1.
  17alpha-Hydroxyprogesterone <=> Androstenedione. 17alpha-Hydroxyprogesterone + [Reduced NADPH---hemoprotein reductase] + Oxygen <=> Androstenedione + Acetate + [Oxidized NADPH---hemoprotein reductase] + H2O (R08518, EC 1.14.14.32). Catalysed by steroid 17alpha-monooxygenase / 17alpha-hydroxyprogesterone deacetylase: CYP17A1.
  Androstenedione <=> 11beta-Hydroxyandrost-4-ene-3,17-dione. 2 Reduced adrenal ferredoxin + Androstenedione + Oxygen + 2 H+ <=> 11beta-Hydroxyandrost-4-ene-3,17-dione + 2 Oxidized adrenal ferredoxin + H2O (R02725, EC 1.14.15.4). Catalysed by steroid 11beta-monooxygenase: SCRT1.
  11beta-Hydroxyandrost-4-ene-3,17-dione <=> Adrenosterone. 11beta-Hydroxyandrost-4-ene-3,17-dione + NADP+ <=> Adrenosterone + NADPH + H+ (R04758, EC 1.1.1.146). Catalysed by corticosteroid 11-beta-dehydrogenase isozyme 1: 140643123, 140643124, HSD11B1L.
  Androstenedione <=> 5alpha-Androstane-3,17-dione. 5alpha-Androstane-3,17-dione + NADP+ <=> Androstenedione + NADPH + H+ (R10242, EC 1.3.1.22). Catalysed by 3-oxo-5-alpha-steroid 4-dehydrogenase 1: SRD5A1; 3-oxo-5-alpha-steroid 4-dehydrogenase 2: SRD5A2; 3-oxo-5-alpha-steroid 4-dehydrogenase 3 / polyprenol reductase: SRD5A3.
  5alpha-Androstane-3,17-dione <=> Dihydrotestosterone. 5alpha-Androstane-3,17-dione + NADPH + H+ <=> Dihydrotestosterone + NADP+ (R13220, EC 1.1.1.64). Catalysed by testosterone 17beta-dehydrogenase (NADP+): HSD17B3.
  Androsterone <=> 5alpha-Androstane-3,17-dione. Androsterone + NAD+ <=> 5alpha-Androstane-3,17-dione + NADH + H+ (R02476, EC 1.1.1.-). Catalysed by 11-cis-retinol dehydrogenase / 3alpha-hydroxysteroid dehydrogenase: RDH5.
  Androsterone <=> Androsterone glucuronide. Androsterone + UDP-glucuronate <=> Androsterone glucuronide + UDP (R02478, EC 2.4.1.17). Catalysed by glucuronosyltransferase: 140657600, 140657606.
  Progesterone <=> 5beta-Pregnane-3,20-dione. 5beta-Pregnane-3,20-dione + Acceptor <=> Progesterone + Reduced acceptor (R02215, EC 1.3.99.6). Catalysed by 3-oxo-5-beta-steroid 4-dehydrogenase: AKR1D1.
  Progesterone <=> 11beta-Hydroxyprogesterone. Progesterone + 2 Reduced ferredoxin + Oxygen + 2 H+ <=> 11beta-Hydroxyprogesterone + 2 Oxidized ferredoxin + H2O (R02218, EC 1.14.15.4). Catalysed by steroid 11beta-monooxygenase: SCRT1.
  11beta-Hydroxyprogesterone <=> Corticosterone. 11beta-Hydroxyprogesterone + [Reduced NADPH---hemoprotein reductase] + Oxygen <=> Corticosterone + [Oxidized NADPH---hemoprotein reductase] + H2O (R03849, EC 1.14.14.16). Catalysed by steroid 21-monooxygenase: 140644768.
  Progesterone <=> 5beta-Pregnane-3,20-dione. Progesterone + NADPH + H+ <=> 5beta-Pregnane-3,20-dione + NADP+ (R02219, EC 1.3.1.3). Catalysed by 3-oxo-5-beta-steroid 4-dehydrogenase: AKR1D1.
  Dehydroepiandrosterone <=> Dehydroepiandrosterone sulfate. Dehydroepiandrosterone sulfate + H2O <=> Dehydroepiandrosterone + Sulfate (R03404, EC 3.1.6.2). Catalysed by steryl-sulfatase: STS.
  Dehydroepiandrosterone <=> Dehydroepiandrosterone sulfate. 3'-Phosphoadenylyl sulfate + Dehydroepiandrosterone <=> Adenosine 3',5'-bisphosphate + Dehydroepiandrosterone sulfate (R03405, EC 2.8.2.2). Catalysed by alcohol sulfotransferase: 140644629, SULT2B1.
  Estrone <=> Estradiol-17beta. Estradiol-17beta + NAD+ <=> Estrone + NADH + H+ (R02352, EC 1.1.1.62). Catalysed by 17beta-estradiol 17-dehydrogenase: HSD17B1 (140662338); 17beta-estradiol 17-dehydrogenase / very-long-chain 3-oxoacyl-CoA reductase: HSD17B12 (140653773); 17beta-estradiol 17-dehydrogenase / 3alpha(17beta)-hydroxysteroid dehydrogenase (NAD+): HSD17B2; 17beta-estradiol 17-dehydrogenase / 3alpha(17beta)-hydroxysteroid dehydrogenase (NAD+) / 3-oxoacyl-[acyl-carrier protein] reductase alpha subunit: HSD17B8; 17beta-estradiol 17-dehydrogenase / 3beta-hydroxysteroid 3-dehydrogenase: HSD17B7.
  Estradiol-17beta <=> 19-Oxotestosterone. 19-Oxotestosterone + Oxygen + [Reduced NADPH---hemoprotein reductase] <=> Estradiol-17beta + Formate + [Oxidized NADPH---hemoprotein reductase] + H2O (R03087, EC 1.14.14.14). Catalysed by aromatase: CYP19A1.
  19-Oxotestosterone <=> 19-Hydroxytestosterone. 19-Hydroxytestosterone + [Reduced NADPH---hemoprotein reductase] + Oxygen <=> 19-Oxotestosterone + [Oxidized NADPH---hemoprotein reductase] + 2 H2O (R04761, EC 1.14.14.14). Catalysed by aromatase: CYP19A1.
  19-Hydroxytestosterone <=> Testosterone. Testosterone + [Reduced NADPH---hemoprotein reductase] + Oxygen <=> 19-Hydroxytestosterone + [Oxidized NADPH---hemoprotein reductase] + H2O (R02501, EC 1.14.14.14). Catalysed by aromatase: CYP19A1.
  Testosterone <=> Androstenediol. Testosterone + H+ + NADH <=> Androstenediol + NAD+ (R02499, EC 1.1.1.145, 5.3.3.1). Catalysed by 3beta-hydroxy-Delta5-steroid dehydrogenase / steroid Delta-isomerase: 140646711.
  Estriol <=> 16alpha-Hydroxyestrone. Estriol + NAD+ <=> 16alpha-Hydroxyestrone + NADH + H+ (R04681, EC 1.1.1.62). Catalysed by 17beta-estradiol 17-dehydrogenase: HSD17B1; 17beta-estradiol 17-dehydrogenase / very-long-chain 3-oxoacyl-CoA reductase: HSD17B12; 17beta-estradiol 17-dehydrogenase / 3alpha(17beta)-hydroxysteroid dehydrogenase (NAD+): HSD17B2; 17beta-estradiol 17-dehydrogenase / 3alpha(17beta)-hydroxysteroid dehydrogenase (NAD+) / 3-oxoacyl-[acyl-carrier protein] reductase alpha subunit: HSD17B8; 17beta-estradiol 17-dehydrogenase / 3beta-hydroxysteroid 3-dehydrogenase: HSD17B7.
  Estriol <=> 16alpha-Hydroxyestrone. Estriol + NADP+ <=> 16alpha-Hydroxyestrone + NADPH + H+ (R04682, EC 1.1.1.62). Catalysed by 17beta-estradiol 17-dehydrogenase: HSD17B1; 17beta-estradiol 17-dehydrogenase / very-long-chain 3-oxoacyl-CoA reductase: HSD17B12; 17beta-estradiol 17-dehydrogenase / 3alpha(17beta)-hydroxysteroid dehydrogenase (NAD+): HSD17B2; 17beta-estradiol 17-dehydrogenase / 3alpha(17beta)-hydroxysteroid dehydrogenase (NAD+) / 3-oxoacyl-[acyl-carrier protein] reductase alpha subunit: HSD17B8; 17beta-estradiol 17-dehydrogenase / 3beta-hydroxysteroid 3-dehydrogenase: HSD17B7.
  Estrone <=> Estradiol-17beta. Estradiol-17beta + NADP+ <=> Estrone + NADPH + H+ (R02353, EC 1.1.1.62). Catalysed by 17beta-estradiol 17-dehydrogenase: HSD17B1; 17beta-estradiol 17-dehydrogenase / very-long-chain 3-oxoacyl-CoA reductase: HSD17B12; 17beta-estradiol 17-dehydrogenase / 3alpha(17beta)-hydroxysteroid dehydrogenase (NAD+): HSD17B2; 17beta-estradiol 17-dehydrogenase / 3alpha(17beta)-hydroxysteroid dehydrogenase (NAD+) / 3-oxoacyl-[acyl-carrier protein] reductase alpha subunit: HSD17B8; 17beta-estradiol 17-dehydrogenase / 3beta-hydroxysteroid 3-dehydrogenase: HSD17B7.

Name of this pathway: Metabolic pathways - Ciconia boyciana (Oriental stork)
KEGG pathway cboy01100
